One subsystem of 495.30 (emmamglass/ProbioticsAndWomensHealth), a genome-scale metabolic model of Neisseria elongata: 4 reactions and 5 genes.
The model file names no subsystems; reactions are grouped by the subsystem or pathway that their identifiers have in BiGG, VMH, KEGG or MetaCyc, so a group may be only a fragment of its pathway.
Gene identifiers with a prefix, such as achr:C2U31_11105, appear to be sequence matches in KEGG and can belong to other species.

- Propionate + ATP ⇌ Propionyl phosphate + ADP in the cytosol. ATP:propanoate phosphotransferase (EC 2.7.2.1, 2.7.2.15), encoded by achr:C2U31_11105 or nel:NELON_02645.
- Phosphate + Propionyl-CoA ⇌ CoA + Propionyl phosphate in the cytosol. PTAALT-RXN (EC 2.3.1.-, 2.3.1.222, 2.3.1.8), encoded by nel:NELON_07015.
- Propionate + ATP + CoA ⇌ Propionyl-CoA + ADP + Phosphate in the cytosol. Propanoate:CoA ligase (ADP-forming) (EC 6.2.1.13), encoded by hhg:XM38_017340.
- cis-2-Methylaconitate + H2O ⇌ Methylisocitrate in the cytosol. 2-Methylisocitrate Dehydratase (EC 4.2.1.99), encoded by nel:NELON_05130.

Genes: achr:C2U31_11105, nel:NELON_02645, hhg:XM38_017340, nel:NELON_07015, nel:NELON_05130

Subsystem: Propanoate metabolism